One subsystem of KBase model GCF_000747315.1, a genome-scale metabolic model of Corynebacterium ureicelerivorans: 5 reactions and 3 genes.
The model file names no subsystems; reactions are grouped by the subsystem or pathway that their identifiers have in BiGG, VMH, KEGG or MetaCyc, so a group may be only a fragment of its pathway.

reaction | equation | compartment | EC | gene rule | PMID
ATP:alpha-D-glucose-1-phosphate adenylyltransferase | ATP + Glucose-1-phosphate ⇌ PPi + ADPglucose | cytosol | 2.7.7.27 | CUREI_RS04615 | -
Trehalose-6-phosphate phosphohydrolase | H2O + Trehalose 6-phosphate → Phosphate + TRHL | cytosol | 3.1.3.12 | CUREI_RS09440 | -
Amylomaltase (maltotriose) | Maltose + Amylotriose ⇌ D-Glucose + Maltotetraose | cytosol | 2.4.1.25, 2.4.1.8, 3.2.1.20 | CUREI_RS08445 | -
Amylomaltase (maltotetraose) | Maltose + Maltotetraose ⇌ D-Glucose + Maltopentaose | cytosol | 2.4.1.25, 2.4.1.8, 3.2.1.20 | CUREI_RS08445 | -
Amylomaltase (maltopentaose) | Maltose + Maltopentaose ⇌ D-Glucose + Maltohexaose | cytosol | 2.4.1.25, 2.4.1.8, 3.2.1.20 | CUREI_RS08445 | -

Genes: CUREI_RS08445, CUREI_RS04615, CUREI_RS09440

Subsystem: Starch and sucrose metabolism